# Metabolic pathways - Pseudomonas iranensis (part 9 of 9)
KEGG pathway pie01100
Organism: Pseudomonas iranensis (Prokaryotes > Bacteria > other Gammaproteobacteria > Pseudomonas)
Projected from a reference pathway through KEGG orthologs, so not all of it need apply to this organism.
Only part of this genome's gene assignments is listed here.

Other genes on the map:
* HU724_024760: D-alanyl-D-alanine carboxypeptidase [K07258; EC 3.4.16.4]
* dacB (HU724_009700): D-alanyl-D-alanine carboxypeptidase/D-alanyl-D-alanine-endopeptidase [K07259; EC 3.4.16.4, 3.4.21.-]
* HU724_017825: cytochrome c family protein [K08738]
* HU724_010055: SidA/IucD/PvdA family monooxygenase [K10531; EC 1.14.13.195, 1.14.13.196]
* HU724_021805: AGE family epimerase/isomerase [K18479; EC 5.3.1.31]
* HU724_026730: haloacid dehalogenase-like hydrolase [K21830; EC 3.1.3.75]
* HU724_026855: fumarylacetoacetate hydrolase family protein [K29029; EC 5.3.2.2]

Modules complete in this genome:
* Valine/isoleucine biosynthesis, pyruvate => valine / 2-oxobutanoate => isoleucine (M00019)
* Serine biosynthesis, glycerate-3P => serine (M00020)
* Cysteine biosynthesis, serine => cysteine (M00021)
* Shikimate pathway, phosphoenolpyruvate + erythrose-4P => chorismate (M00022)
* Tryptophan biosynthesis, chorismate => tryptophan (M00023)
* Phenylalanine biosynthesis, chorismate => phenylpyruvate => phenylalanine (M00024)
* Riboflavin biosynthesis, plants and bacteria, GTP => riboflavin/FMN/FAD (M00125)
* Tetrahydrofolate biosynthesis, GTP => THF (M00126)
* Histidine biosynthesis, PRPP => histidine (M00026)
* Ornithine biosynthesis, glutamate => ornithine (M00028)
* Methionine degradation (M00035)
* Pyrimidine degradation, uracil => beta-alanine, thymine => 3-aminoisobutanoate (M00046)
* De novo purine biosynthesis, PRPP + glutamine => IMP (M00048)
* Adenine ribonucleotide biosynthesis, IMP => ADP,ATP (M00049)
* Guanine ribonucleotide biosynthesis, IMP => GDP,GTP (M00050)
* Pyrimidine ribonucleotide biosynthesis, UMP => UDP/UTP,CDP/CTP (M00052)
* Cytochrome c oxidase, cbb3-type (M00156)
* Deoxyribonucleotide biosynthesis, ADP/GDP/CDP/UDP => dATP/dGTP/dCTP/dUTP (M00053)
* Methionine salvage pathway (M00034)
* Leucine degradation, leucine => acetoacetate + acetyl-CoA (M00036)
* Tyrosine biosynthesis, chorismate => arogenate => tyrosine (M00040)
* beta-Oxidation, acyl-CoA synthesis (M00086)
* CMP-KDO biosynthesis, ribulose-5P => CMP-KDO (M00063)
* Cysteine biosynthesis, homocysteine + serine => cysteine (M00338)
* Tyrosine degradation, tyrosine => homogentisate (M00044)
* Histidine degradation, histidine => N-formiminoglutamate => glutamate (M00045)
* NADH:quinone oxidoreductase, prokaryotes (M00144)
* Succinate dehydrogenase, prokaryotes (M00149)
* Citrate cycle, first carbon oxidation, oxaloacetate => 2-oxoglutarate (M00010)
* Citrate cycle, second carbon oxidation, 2-oxoglutarate => oxaloacetate (M00011)
* Glycolysis, core module involving three-carbon compounds (M00002)
* Gluconeogenesis, oxaloacetate => fructose-6P (M00003)
* Pentose phosphate pathway (Pentose phosphate cycle) (M00004)
* PRPP biosynthesis, ribose-5P => PRPP (M00005)
* Pentose phosphate pathway, oxidative phase, glucose-6P => ribulose-5P (M00006)
* NAD biosynthesis, aspartate => quinolinate => NAD (M00115)
* Ubiquinone biosynthesis, prokaryotes, chorismate (+ polyprenyl-PP) => ubiquinol (M00117)
* Glutathione biosynthesis, glutamate => glutathione (M00118)
* Pentose phosphate pathway, non-oxidative phase, fructose-6P => ribose-5P (M00007)
* Entner-Doudoroff pathway, glucose-6P => glyceraldehyde-3P + pyruvate (M00008)
* Citrate cycle (TCA cycle, Krebs cycle) (M00009)
* Proline biosynthesis, glutamate => proline (M00015)
* Lysine biosynthesis, succinyl-DAP pathway, aspartate => lysine (M00016)
* Threonine biosynthesis, aspartate => homoserine => threonine (M00018)
* Coenzyme A biosynthesis, pantothenate => CoA (M00120)
* Cobalamin biosynthesis, cobyrinate a,c-diamide => cobalamin (M00122)
* Biotin biosynthesis, pimeloyl-ACP/CoA => biotin (M00123)
* Pyridoxal phosphate biosynthesis, erythrose-4P => pyridoxal-P (M00124)
* Assimilatory sulfate reduction, sulfate => H2S (M00176)
* Cytochrome bc1 complex respiratory unit (M00151)
* Cytochrome c oxidase, prokaryotes (M00155)
* UDP-Glc biosynthesis, Glc => UDP-Glc (M00549)
* Galactonate degradation, De Ley-Doudoroff pathway, galactonate => glycerate-3P (M00552)
* Betaine biosynthesis, choline => betaine (M00555)
* Glycine cleavage system (M00621)
* Assimilatory nitrate reduction, nitrate => ammonia (M00531)
* Isoleucine biosynthesis, threonine => 2-oxobutanoate => isoleucine (M00570)
* Pimeloyl-ACP biosynthesis, BioC-BioH pathway, malonyl-ACP => pimeloyl-ACP (M00572)
* F-type ATPase, prokaryotes and chloroplasts (M00157)
* Leucine biosynthesis, 2-oxoisovalerate => 2-oxoisocaproate (M00432)
* Fatty acid biosynthesis, initiation (M00082)
* Fatty acid biosynthesis, elongation (M00083)
* Pyruvate oxidation, pyruvate => acetyl-CoA (M00307)
* beta-Oxidation (M00087)
* Phosphatidylethanolamine (PE) biosynthesis, PA => PS => PE (M00093)
* Arginine biosynthesis, ornithine => arginine (M00844)
* dTDP-L-Rha biosynthesis, Glc-1P => dTDP-L-Rha (M00793)
* Arginine succinyltransferase pathway, arginine => glutamate (M00879)
* Lipoic acid biosynthesis, plants and bacteria, octanoyl-ACP => dihydrolipoyl-E2/H (M00881)
* Molybdenum cofactor biosynthesis, GTP => molybdenum cofactor (M00880)
* Pyrimidine deoxyribonucleotide biosynthesis, UDP => dTTP (M00938)
* Betaine degradation, bacteria, betaine => pyruvate (M00975)
* D-Arginine racemization, D-arginine => L-arginine (M00947)
* Proline degradation, proline => glutamate (M00970)
* Lysine degradation, bacteria, L-lysine => glutarate => succinate/acetyl-CoA (M00957)
* Guanine ribonucleotide degradation, GMP => Urate (M00959)
* UDP-GlcNAc biosynthesis, prokaryotes, Fru-6P => UDP-GlcNAc (M00909)
* Adenine ribonucleotide degradation, AMP => Urate (M00958)
* UDP-MurNAc biosynthesis, Fru-6P => UDP-MurNAc (M00995)
* PreQ1 biosynthesis, GTP => 7-Aminomethyl-7-deazaguanine (M00988)
* UDP-GlcA/GalA biosynthesis, UDP-Glc => UDP-GlcA => UDP-GalA (M00999)
* UDP-QuiNAc biosynthesis, UDP-GlcNAc => UDP-QuiNAc (M01009)
* UDP-MurNAc biosynthesis, anhMurNAc => UDP-MurNAc (M00996)
* UDP-Galf biosynthesis, UDP-Glc => UDP-Galf (M01004)
* Methylcitrate cycle (M00982)
* GDP-Man biosynthesis, Fru-6P => GDP-Man (M01000)
* GDP-D-Rha biosynthesis, GDP-Man => GDP-D-Rha (M01018)
